Phenylalanine, tyrosine and tryptophan biosynthesis in an organism or community that the file does not name
Subsystem of SRR9205656.asm1 (Gibbons-Lab/2021_microbiome_course_data), a genome-scale metabolic model of an organism or community that the file does not name. It holds 3 reactions and 4 genes.
The model file names no subsystems; reactions are grouped by the subsystem or pathway that their identifiers have in BiGG, VMH, KEGG or MetaCyc, so a group may be only a fragment of its pathway.

- Chorismate + Ammonium → Anthranilate + H2O + H+ + Pyruvate in the cytosol. Anthranilate synthase 2 (EC 4.1.3.27), encoded by k141_14_46 or k141_14_47 or (k141_14_46 and k141_14_47).
- L-Arogenate → CO2 + H2O + L-Phenylalanine in the cytosol. L-Arogenate hydro-lyase (EC 4.2.1.51, 4.2.1.91), encoded by k141_31_102.
- NADP+ + Quinate ⇌ 3-Dehydroquinate + H+ + NADPH in the cytosol. Quinate dehydrogenase  NADP, encoded by k141_17_123.